Organism: Homo sapiens
Category: Metabolic

## Description
A triglyceride (TG, triacylglycerol, TAG, or triacylglyceride) is an ester derived from glycerol and three fatty acids. Triglycerides are the main constituents of body fat in humans and other animals, as well as vegetable fat. They are also present in the blood to enable the bidirectional transference of adipose fat and blood glucose from the liver, and are a major component of human skin oils. (Wikipedia) De novo biosynthesis of triglycerides is also known as the phosphatidic acid pathway, and it is mainly associated with the liver and adipose tissue. All membrane-localized enzymes are coloured dark green in the image. First, dihydroxyacetone phosphate (or glycerone phosphate) from glycolysis is used by the cytosolic enzyme glycerol-3-phosphate dehydrogenase [NAD(+)] to synthesize sn-glycerol 3-phosphate. Second, the mitochondrial outer membrane enzyme glycerol-3-phosphate acyltransferase esterifies an acyl-group to the sn-1 position of sn-glycerol 3-phosphate to form 1-acyl-sn-glycerol 3-phosphate (lysophosphatidic acid or LPA). The next three steps are localized to the endoplasmic reticulum membrane. The enzyme 1-acyl-sn-glycerol-3-phosphate acyltransferase converts LPA into phosphatidic acid (1,2-diacyl-sn-glycerol 3-phosphate) by esterifying an acyl-group to the sn-2 position of the glycerol backbone. Next, magnesium-dependent phosphatidate phosphatase catalyzes the conversion of phosphatidic acid into diacylglycerol. Last, the enzyme diacylglycerol O-acyltransferase synthesizes triacylglycerol from diacylglycerol and a fatty acyl-CoA.

## Proteins
Glycerol-3-phosphate acyltransferase 1, mitochondrial (GPAM, Q9HCL2); Glycerol-3-phosphate dehydrogenase [NAD(+)], cytoplasmic (GPD1, P21695); 1-acyl-sn-glycerol-3-phosphate acyltransferase alpha (AGPAT1, Q99943); Diacylglycerol O-acyltransferase 1 (DGAT1, O75907); Phosphatidate phosphatase LPIN1 (LPIN1, Q14693)

## Metabolites
Anteisopentacosanoyl-CoA; Coenzyme A; DG(10:0/8:0/0:0); Decanoyl-CoA; Dihydroxyacetone phosphate; Glycerol 3-phosphate; Hydrogen Ion; LPA(10:0/0:0); NAD; NADH; Octanoyl-CoA; PA(10:0/8:0); Phosphate; TG(10:0/8:0/a-25:0); Water

## Reactions and transport
1. NADH + Dihydroxyacetone phosphate + Hydrogen Ion => NAD + Glycerol 3-phosphate; catalysed by Glycerol-3-phosphate dehydrogenase [NAD(+)], cytoplasmic (GPD1)
2. Decanoyl-CoA + Glycerol 3-phosphate => Coenzyme A + LPA(10:0/0:0); catalysed by Glycerol-3-phosphate acyltransferase 1, mitochondrial (GPAM)
3. LPA(10:0/0:0) + Octanoyl-CoA => Coenzyme A + PA(10:0/8:0); catalysed by 1-acyl-sn-glycerol-3-phosphate acyltransferase alpha (AGPAT1)
4. Water + PA(10:0/8:0) => DG(10:0/8:0/0:0) + Phosphate; catalysed by Phosphatidate phosphatase LPIN1 (LPIN1)
5. Anteisopentacosanoyl-CoA + DG(10:0/8:0/0:0) => Coenzyme A + TG(10:0/8:0/a-25:0); catalysed by Diacylglycerol O-acyltransferase 1 (DGAT1)

## Linked pathways
Glycolysis via Dihydroxyacetone phosphate

## References
PMID 18238778, PMID 21873652, PMID 16214399, PMID 8944226, PMID 24549054, PMID 7772607, PMID 14702039, PMID 17974005

Pathway: De Novo Triacylglycerol Biosynthesis TG(10:0/8:0/a-25:0) (SMP0031909, PW032808)